A KEGG organism pathway
Organism: Metallosphaera sedula MJ1HA (Prokaryotes > Archaea > Thermoproteota > Metallosphaera)
Projected from a reference pathway through KEGG orthologs, so not all of it need apply to this organism.

Reactions:
- 4-Aminobutanoate <=> Succinate semialdehyde. 4-Aminobutanoate + 2-Oxoglutarate <=> Succinate semialdehyde + L-Glutamate (R01648, EC 2.6.1.19). Catalysed by 4-aminobutyrate aminotransferase: MJ1HA_0362.
- L-Glutamate <=> Ammonia + 2-Oxoglutarate. L-Glutamate + NAD+ + H2O <=> 2-Oxoglutarate + Ammonia + NADH + H+ (R00243, EC 1.4.1.3). Catalysed by glutamate dehydrogenase (NAD(P)+): MJ1HA_2345.
- L-Glutamate <=> Ammonia + 2-Oxoglutarate. L-Glutamate + NADP+ + H2O <=> 2-Oxoglutarate + Ammonia + NADPH + H+ (R00248, EC 1.4.1.3). Catalysed by glutamate dehydrogenase (NAD(P)+): MJ1HA_2345.
- L-Glutamate => L-Glutamine. ATP + L-Glutamate + Ammonia <=> ADP + Orthophosphate + L-Glutamine (R00253, EC 6.3.1.2). Catalysed by glutamine synthetase: MJ1HA_0710, MJ1HA_1837.
- L-Glutamine => Ammonia + L-Glutamate. L-Glutamine + H2O <=> L-Glutamate + Ammonia (R00256, EC 3.5.1.2, 6.3.5.5). Catalysed by carbamoyl-phosphate synthase large subunit: MJ1HA_2258; carbamoyl-phosphate synthase small subunit: MJ1HA_2257; phosphoribosylformylglycinamidine synthase subunit PurQ / glutaminase: MJ1HA_2247.
- L-Glutamine => Carbamoyl phosphate. 2 ATP + L-Glutamine + HCO3- + H2O <=> 2 ADP + Orthophosphate + L-Glutamate + Carbamoyl phosphate (R00575, EC 6.3.5.5). Catalysed by carbamoyl-phosphate synthase large subunit: MJ1HA_2258; carbamoyl-phosphate synthase small subunit: MJ1HA_2257.
- L-Glutamine => D-Glucosamine 6-phosphate. L-Glutamine + D-Fructose 6-phosphate <=> L-Glutamate + D-Glucosamine 6-phosphate (R00768, EC 2.6.1.16). Catalysed by glutamine---fructose-6-phosphate transaminase (isomerizing): MJ1HA_1827.
- L-Glutamine => 5-Phosphoribosylamine. 5-Phosphoribosylamine + Diphosphate + L-Glutamate <=> L-Glutamine + 5-Phospho-alpha-D-ribose 1-diphosphate + H2O (R01072, EC 2.4.2.14). Catalysed by amidophosphoribosyltransferase: MJ1HA_2249, MJ1HA_2250.
- (S)-1-Pyrroline-5-carboxylate <=> L-Glutamate. (S)-1-Pyrroline-5-carboxylate + NAD+ + 2 H2O <=> L-Glutamate + NADH + H+ (R00707, EC 1.2.1.88). Catalysed by 1-pyrroline-5-carboxylate dehydrogenase: MJ1HA_0461.
- (S)-1-Pyrroline-5-carboxylate <=> L-Glutamate. (S)-1-Pyrroline-5-carboxylate + NADP+ + 2 H2O <=> L-Glutamate + NADPH + H+ (R00708, EC 1.2.1.88). Catalysed by 1-pyrroline-5-carboxylate dehydrogenase: MJ1HA_0461.
- L-Aspartate <=> Oxaloacetate. L-Aspartate + 2-Oxoglutarate <=> Oxaloacetate + L-Glutamate (R00355, EC 2.6.1.1). Catalysed by aspartate aminotransferase: MJ1HA_1917.
- L-Asparagine => L-Aspartate. L-Asparagine + H2O <=> L-Aspartate + Ammonia (R00485, EC 3.5.1.1). Catalysed by L-asparaginase / beta-aspartyl-peptidase: MJ1HA_0795.
- L-Aspartate => N6-(1,2-Dicarboxyethyl)-AMP. GTP + IMP + L-Aspartate <=> GDP + Orthophosphate + N6-(1,2-Dicarboxyethyl)-AMP (R01135, EC 6.3.4.4). Catalysed by adenylosuccinate synthase: MJ1HA_0015.
- N6-(1,2-Dicarboxyethyl)-AMP => Fumarate. N6-(1,2-Dicarboxyethyl)-AMP <=> Fumarate + AMP (R01083, EC 4.3.2.2). Catalysed by adenylosuccinate lyase: MJ1HA_0018.
- L-Aspartate => N-Carbamoyl-L-aspartate. Carbamoyl phosphate + L-Aspartate <=> Orthophosphate + N-Carbamoyl-L-aspartate (R01397, EC 2.1.3.2). Catalysed by aspartate carbamoyltransferase catalytic subunit: MJ1HA_2232; aspartate carbamoyltransferase regulatory subunit: MJ1HA_2231.
- L-Aspartate => N-(L-Arginino)succinate. ATP + L-Citrulline + L-Aspartate <=> AMP + Diphosphate + N-(L-Arginino)succinate (R01954, EC 6.3.4.5). Catalysed by argininosuccinate synthase: MJ1HA_2255.
- N-(L-Arginino)succinate => Fumarate. N-(L-Arginino)succinate <=> Fumarate + L-Arginine (R01086, EC 4.3.2.1). Catalysed by argininosuccinate lyase: MJ1HA_2256.

Name of this pathway: Alanine, aspartate and glutamate metabolism - Metallosphaera sedula MJ1HA
KEGG pathway memj00250
Class: Metabolism > Amino acid metabolism
